Biosynthesis of siderophore group nonribosomal peptides - Enterobacter hormaechei NCTC 9394
KEGG pathway eclo01053
Organism: Enterobacter hormaechei NCTC 9394 (Prokaryotes > Bacteria > Enterobacteria > Enterobacter)
Genes are placed on KEGG's reference pathway by orthology. The organism may not use every step.
Class: Metabolism > Metabolism of terpenoids and polyketides

Reactions
  Chorismate <=> Isochorismate (R01717, EC 5.4.4.2). Catalysed by isochorismate synthase: ENC_21400.
  Isochorismate => (2S,3S)-2,3-Dihydro-2,3-dihydroxybenzoate. Isochorismate + H2O <=> (2S,3S)-2,3-Dihydro-2,3-dihydroxybenzoate + Pyruvate (R03037, EC 3.3.2.1). Catalysed by bifunctional isochorismate lyase / aryl carrier protein: ENC_21380.
  (2S,3S)-2,3-Dihydro-2,3-dihydroxybenzoate => 2,3-Dihydroxybenzoate. (2S,3S)-2,3-Dihydro-2,3-dihydroxybenzoate + NAD+ <=> 2,3-Dihydroxybenzoate + NADH + H+ (R01505, EC 1.3.1.28). Catalysed by 2,3-dihydro-2,3-dihydroxybenzoate dehydrogenase: ENC_21370.
  2,3-Dihydroxybenzoate => Enterochelin. 6 ATP + 3 2,3-Dihydroxybenzoate + 3 L-Serine <=> Enterochelin + 6 AMP + 6 Diphosphate (R07644, EC 6.3.2.14). Catalysed by bifunctional isochorismate lyase / aryl carrier protein: ENC_21380; 2,3-dihydroxybenzoate---[aryl-carrier protein] ligase: ENC_21390; L-serine---[L-seryl-carrier protein] ligase: ENC_21460.

Other genes on the map
  ENC_21360: uncharacterized domain 1 [K24147]
